Galactose metabolism in Ligilactobacillus animalis
Subsystem of Lactobacillus animalis strain 381-IL-28 (Tjmoutinho/Lactobacillus), a genome-scale metabolic model of Ligilactobacillus animalis. It holds 18 reactions and 13 genes.
The model file names no subsystems; reactions are grouped by the subsystem or pathway that their identifiers have in BiGG, VMH, KEGG or MetaCyc, so a group may be only a fragment of its pathway.

1. UTP:D-Tagatose 6-phosphate 1-phosphotransferase, EC 2.7.1.11
   UTP + D-Tagatose 6-phosphate <-> UDP + H+ + D-Tagatose 1,6-biphosphate  (cytosol)
   Genes: 1605_._9_._peg_._1803 or 1605_._9_._peg_._4

2. CTP:D-Tagatose 6-phosphate 1-phosphotransferase, EC 2.7.1.11
   CTP + D-Tagatose 6-phosphate <-> H+ + CDP + D-Tagatose 1,6-biphosphate  (cytosol)
   Genes: 1605_._9_._peg_._1803 or 1605_._9_._peg_._4

3. ATP:D-tagatose-6-phosphate 1-phosphotransferase, EC 2.7.1.11, 2.7.1.144, 2.7.1.56
   ATP + D-Tagatose 6-phosphate <-> ADP + H+ + D-Tagatose 1,6-biphosphate  (cytosol)
   Genes: 1605_._9_._peg_._28 or 1605_._9_._peg_._948 or (1605_._9_._peg_._1803 or 1605_._9_._peg_._4) or 1605_._9_._peg_._1432

4. ITP:D-Tagatose 6-phosphate 1-phosphotransferase, EC 2.7.1.11
   ITP + D-Tagatose 6-phosphate <-> H+ + IDP + D-Tagatose 1,6-biphosphate  (cytosol)
   Genes: 1605_._9_._peg_._1803 or 1605_._9_._peg_._4

5. D-tagatose 1,6-bisphosphate D-glyceraldehyde-3-phosphate-lyase (glycerone-phosphate-forming), EC 4.1.2.40
   D-Tagatose 1,6-biphosphate <-> Glycerone-phosphate + Glyceraldehyde3-phosphate  (cytosol)
   Genes: 1605_._9_._peg_._1359

6. 3-O-alpha-D-Galactosyl-1D-myo-inositol galactohydrolase, EC 3.2.1.22
   H2O + Galactinol <-> Galactose + L-Inositol  (cytosol)
   Genes: 1605_._9_._peg_._1295

7. Epimelibiose galactohydrolase, EC 3.2.1.22
   H2O + Epimelibiose <-> Galactose + D-Mannose  (cytosol)
   Genes: 1605_._9_._peg_._1295

8. melibiose galactohydrolase, EC 3.2.1.22
   H2O + Melibiose <-> D-Glucose + Galactose  (cytosol)
   Genes: 1605_._9_._peg_._1434 or 1605_._9_._peg_._1295

9. Galactosylglycerol galactohydrolase, EC 3.2.1.22
   H2O + Galactosylglycerol <-> Glycerol + Galactose  (cytosol)
   Genes: 1605_._9_._peg_._1295

10. ATP:D-galactose 1-phosphotransferase, EC 2.7.1.6
   ATP + Galactose <-> ADP + H+ + D-Galactose 1-phosphate  (cytosol)
   Genes: 1605_._9_._peg_._1432

11. UTP:alpha-D-galactose-1-phosphate uridylyltransferase, EC 2.7.7.10
   UTP + D-Galactose 1-phosphate <-> PPi + UDP-galactose  (cytosol)
   Genes: 1605_._9_._peg_._1433 or 1605_._9_._peg_._967

12. UDPglucose 4-epimerase, EC 5.1.3.2
   UDP-glucose <-> UDP-galactose  (cytosol)
   Genes: 1605_._9_._peg_._1219

13. UDP-D-galactopyranose furanomutase, EC 5.4.99.9
   UDP-galactose <-> UDP-D-galacto-1,4-furanose  (cytosol)
   Genes: 1605_._9_._peg_._39

14. Melibiitol galactohydrolase, EC 3.2.1.22
   H2O + Melibiitol <-> Galactose + Sorbitol  (cytosol)
   Genes: 1605_._9_._peg_._1295

15. a-galactosidase (stachyose), EC 3.2.1.22
   H2O + Stachyose -> Galactose + Melitose  (cytosol)
   Genes: 1605_._9_._peg_._1434 or 1605_._9_._peg_._1295

16. Raffinose galactohydrolase, EC 3.2.1.22
   H2O + Melitose -> Sucrose + Galactose  (cytosol)
   Genes: 1605_._9_._peg_._1434 or 1605_._9_._peg_._1295

17. sucrose glucohydrolase, EC 3.2.1.10, 3.2.1.20, 3.2.1.48
   H2O + Sucrose -> D-Glucose + D-Fructose  (cytosol)
   Genes: 1605_._9_._peg_._165

18. rxn03838, EC 3.2.1.22
   H2O + Manninotriose -> Galactose + Melibiose  (cytosol)
   Genes: 1605_._9_._peg_._1434 or 1605_._9_._peg_._1295

Genes: 1605_._9_._peg_._1803, 1605_._9_._peg_._4, 1605_._9_._peg_._1295, 1605_._9_._peg_._28, 1605_._9_._peg_._948, 1605_._9_._peg_._1432, 1605_._9_._peg_._1219, 1605_._9_._peg_._1359, 1605_._9_._peg_._165, 1605_._9_._peg_._39, 1605_._9_._peg_._1434, 1605_._9_._peg_._1433, 1605_._9_._peg_._967